uracil degradation I (reductive) in Phenylobacterium zucineum
Subsystem of Phenylobacterium-zucineum (paromita98/RECONSTRUCTION-OF-GENOME-SCALE-METABOLIC-MODEL), a genome-scale metabolic model of Phenylobacterium zucineum. It holds 11 reactions and 1 gene.

1. 5,6-Dihydrouracil:NADP+ oxidoreductase (rxn00720_c0), EC 1.3.1.2
   NADP + Hydrouracil <=> H+ + NADPH + Uracil  (cytosol)
   KEGG R00978; MetaNetX MNXR97814

2. 5,6-Dihydrothymine:NADP+ oxidoreductase (rxn01028_c0), EC 1.3.1.2
   NADP + Dihydrothymine <=> H+ + NADPH + Thymine  (cytosol)
   MetaNetX MNXR97815

3. 5,6-Dihydrouracil amidohydrolase (rxn01626_c0), EC 3.5.2.2
   H2O + Hydrouracil => H+ + 3-Ureidopropanoate  (cytosol)
   KEGG R02269; MetaNetX MNXR97432

4. N-Carbamoyl-beta-alanine amidohydrolase (rxn00654_c0), EC 3.5.1.6
   2 H+ + H2O + 3-Ureidopropanoate => CO2 + NH3 + beta-Alanine  (cytosol)
   Genes: NC_011144_1_319989_320846
   KEGG R00905; MetaNetX MNXR96347

5. 5,6-Dihydrothymine amidohydrolase (rxn02190_c0), EC 3.5.2.2
   H2O + Dihydrothymine <=> H+ + 3-Ureidoisobutyrate  (cytosol)

6. 3-Ureidoisobutyrate amidohydrolase (rxn03188_c0), EC 3.5.1.6
   2 H+ + H2O + 3-Ureidoisobutyrate => CO2 + NH3 + 3-Aminoisobutanoate  (cytosol)
   Genes: NC_011144_1_319989_320846

7. 3-Ureidoisobutyrate amidohydrolase (rxn15489_c0), EC 3.5.1.6
   2 H+ + H2O + 3-Ureidoisobutyrate => CO2 + NH3 + D-3-Amino-isobutanoate  (cytosol)
   Genes: NC_011144_1_319989_320846

8. 3-Ureidoisobutyrate amidohydrolase (rxn15490_c0), EC 3.5.1.6
   2 H+ + H2O + 3-Ureidoisobutyrate => CO2 + NH3 + L-3-Amino-isobutyrate  (cytosol)
   Genes: NC_011144_1_319989_320846

9. 5,6-dihydro-5-fluorouracil:NADP+ 5-oxidoreductase (rxn11754_c0), EC 1.3.1.2
   H+ + NADPH + 5-FU <=> NADP + 5-Fluorodihydrouracil  (cytosol)
   KEGG R08226; MetaNetX MNXR95070

10. 5,6-dihydro-5-fluorouracil amidohydrolase (rxn11755_c0), EC 3.5.2.2
   H2O + 5-Fluorodihydrouracil <=> H+ + 2-Fluoro-3-ureidopropionic acid  (cytosol)
   KEGG R08227; MetaNetX MNXR95055

11. alpha-fluoro-beta-ureidopropionic acid amidohydrolase (rxn11756_c0), EC 3.5.1.6
   2 H+ + H2O + 2-Fluoro-3-ureidopropionic acid => CO2 + NH3 + alpha-Fluoro-beta-alanine  (cytosol)
   Genes: NC_011144_1_319989_320846
   KEGG R08228; MetaNetX MNXR95504